Pathway: Metabolic pathways - Globicephala melas (long-finned pilot whale) (part 12 of 13)
KEGG pathway gmf01100
Organism: Globicephala melas (long-finned pilot whale) (Eukaryotes > Animals > Mammals > Artiodactyla)
Projected from a reference pathway through KEGG orthologs, so not all of it need apply to this organism.

Further reactions
P1,P4-Bis(5'-xanthosyl) tetraphosphate <=> XTP. P1,P4-Bis(5'-xanthosyl) tetraphosphate + H2O <=> XTP + Xanthosine 5'-phosphate (R02805, EC 3.6.1.17). Catalysed by bis(5'-nucleosidyl)-tetraphosphatase: NUDT2.
XTP <=> Xanthosine 5'-phosphate. XTP + H2O <=> Xanthosine 5'-phosphate + Diphosphate (R02720, EC 3.6.1.66). Catalysed by XTP/dITP diphosphohydrolase: ITPA.
21-Deoxycortisol <=> Cortisol. 21-Deoxycortisol + [Reduced NADPH---hemoprotein reductase] + Oxygen <=> Cortisol + [Oxidized NADPH---hemoprotein reductase] + H2O (R02838, EC 1.14.14.16). Catalysed by steroid 21-monooxygenase: CYP21A2.
5-Hydroxyindoleacetaldehyde <=> Serotonin. Serotonin + H2O + Oxygen <=> 5-Hydroxyindoleacetaldehyde + Ammonia + Hydrogen peroxide (R02908, EC 1.4.3.4). Catalysed by monoamine oxidase: MAOA, MAOB.
Pantetheine <=> Pantetheine 4'-phosphate. ATP + Pantetheine <=> ADP + Pantetheine 4'-phosphate (R02971, EC 2.7.1.33). Catalysed by type II pantothenate kinase: PANK3, PANK2, PANK1.
Leukotriene B4 <=> Leukotriene A4. Leukotriene A4 + H2O <=> Leukotriene B4 (R03057, EC 3.3.2.6). Catalysed by leukotriene-A4 hydrolase: LTA4H (115852995).
Leukotriene A4 <=> 5(S)-HPETE. 5(S)-HPETE <=> Leukotriene A4 + H2O (R03058, EC 1.13.11.34). Catalysed by arachidonate 5-lipoxygenase: ALOX5 (115845791).
5(S)-HPETE <=> Arachidonate. Arachidonate + Oxygen <=> 5(S)-HPETE (R01595, EC 1.13.11.34). Catalysed by arachidonate 5-lipoxygenase: ALOX5.
5(S)-HPETE <=> 5(S)-HETE. 2 Glutathione + 5(S)-HPETE <=> Glutathione disulfide + 5(S)-HETE + H2O (R07034, EC 1.11.1.12). Catalysed by phospholipid-hydroperoxide glutathione peroxidase: GPX4.
Leukotriene C4 <=> Leukotriene A4. Leukotriene A4 + Glutathione <=> Leukotriene C4 (R03059, EC 4.4.1.20). Catalysed by leukotriene-C4 synthase: LTC4S (115846192).
3-Mercaptolactate <=> Mercaptopyruvate. 3-Mercaptolactate + NAD+ <=> Mercaptopyruvate + NADH + H+ (R03104, EC 1.1.1.27). Catalysed by L-lactate dehydrogenase: LDHB, LDHAL6B, LDHA.
N-Formyl-L-aspartate <=> L-Aspartate. N-Formyl-L-aspartate + H2O <=> Formate + L-Aspartate (R00526, EC 3.5.1.15). Catalysed by aspartoacylase: ASPA.
4-Trimethylammoniobutanal <=> 4-Trimethylammoniobutanoate. 4-Trimethylammoniobutanal + NAD+ + H2O <=> 4-Trimethylammoniobutanoate + NADH + H+ (R03283, EC 1.2.1.3, 1.2.1.47). Catalysed by aldehyde dehydrogenase (NAD+): ALDH2, ALDH3A2, ALDH1B1; aldehyde dehydrogenase family 9 member A1: ALDH9A1; aldehyde dehydrogenase family 7 member A1: ALDH7A1.
D-myo-Inositol 1,3-bisphosphate <=> Inositol 1-phosphate. D-myo-Inositol 1,3-bisphosphate + H2O <=> Inositol 1-phosphate + Orthophosphate (R03330, EC 3.1.3.64). Catalysed by myotubularin: MTM1.
Protein lysine <=> Procollagen 5-hydroxy-L-lysine. Protein lysine + 2-Oxoglutarate + Oxygen <=> Procollagen 5-hydroxy-L-lysine + Succinate + CO2 (R03376, EC 1.14.11.4). Catalysed by procollagen-lysine,2-oxoglutarate 5-dioxygenase 1: PLOD1 (115864484); procollagen-lysine,2-oxoglutarate 5-dioxygenase 2: PLOD2 (115862003); lysyl hydroxylase/galactosyltransferase/glucosyltransferase: PLOD3 (115861352).
Procollagen 5-hydroxy-L-lysine <=> 5-(D-Galactosyloxy)-L-lysine-procollagen. UDP-alpha-D-galactose + Procollagen 5-hydroxy-L-lysine <=> UDP + 5-(D-Galactosyloxy)-L-lysine-procollagen (R03380, EC 2.4.1.50). Catalysed by collagen beta-1,O-galactosyltransferase: COLGALT2 (115848436), COLGALT1 (115865397); lysyl hydroxylase/galactosyltransferase/glucosyltransferase: PLOD3.
L-Hydroxylysine <=> 5-Phosphooxy-L-lysine. GTP + L-Hydroxylysine <=> GDP + 5-Phosphooxy-L-lysine (R03378, EC 2.7.1.81). Catalysed by hydroxylysine kinase: HYKK (115862745).
5-Phosphooxy-L-lysine <=> L-2-Aminoadipate 6-semialdehyde. 5-Phosphooxy-L-lysine + H2O <=> L-2-Aminoadipate 6-semialdehyde + Ammonia + Orthophosphate (R10270, EC 4.2.3.134). Catalysed by 5-phosphonooxy-L-lysine phospho-lyase: PHYKPL (115847235).
1-(1-Alkenyl)-sn-glycero-3-phosphoethanolamine <=> sn-Glycero-3-phosphoethanolamine. 1-(1-Alkenyl)-sn-glycero-3-phosphoethanolamine + H2O <=> Aldehyde + sn-Glycero-3-phosphoethanolamine (R03415, EC 3.3.2.2). Catalysed by alkenylglycerophosphocholine hydrolase: TMEM86B (115849750), TMEM86A (115857655).
N6,N6,N6-Trimethyl-L-lysine <=> (3S)-3-Hydroxy-N6,N6,N6-trimethyl-L-lysine. N6,N6,N6-Trimethyl-L-lysine + 2-Oxoglutarate + Oxygen <=> (3S)-3-Hydroxy-N6,N6,N6-trimethyl-L-lysine + Succinate + CO2 (R03451, EC 1.14.11.8). Catalysed by trimethyllysine dioxygenase: TMLHE (115849205).
1D-myo-Inositol 3,4,5,6-tetrakisphosphate <=> 1D-myo-Inositol 1,3,4,5,6-pentakisphosphate. ATP + 1D-myo-Inositol 3,4,5,6-tetrakisphosphate <=> ADP + 1D-myo-Inositol 1,3,4,5,6-pentakisphosphate (R03479, EC 2.7.1.134). Catalysed by inositol-1,3,4-trisphosphate 5/6-kinase / inositol-tetrakisphosphate 1-kinase: ITPK1.
Phylloquinone <=> Vitamin K1 epoxide. Phylloquinone + Oxidized dithiothreitol + H2O <=> Vitamin K1 epoxide + Dithiothreitol (R03511, EC 1.17.4.4). Catalysed by vitamin-K-epoxide reductase (warfarin-sensitive): VKORC1 (115861243), VKORC1L1 (115861267).
Vitamin K1 epoxide <=> Phylloquinol. Gla protein + Vitamin K1 epoxide + H2O <=> Gla protein precursor + Phylloquinol + CO2 + Oxygen (R05144, EC 4.1.1.90). Catalysed by vitamin K-dependent gamma-carboxylase: GGCX (115842505).
2-Hydroxyglutarate <=> 2-Oxoglutarate. 2-Hydroxyglutarate + FAD <=> 2-Oxoglutarate + FADH2 (R03534, EC 1.1.99.2). Catalysed by 2-hydroxyglutarate dehydrogenase: L2HGDH (115852267).
Carbamate <=> Carbamoyl phosphate. ATP + Carbamate <=> ADP + Carbamoyl phosphate (R01395, EC 6.3.5.5). Catalysed by carbamoyl-phosphate synthase / aspartate carbamoyltransferase / dihydroorotase: CAD.
L-Selenocysteine <=> L-Alanine + Hydrogen selenide. L-Selenocysteine + Reduced acceptor <=> Hydrogen selenide + L-Alanine + Acceptor (R03599, EC 4.4.1.16). Catalysed by selenocysteine lyase: SCLY (115855467).
Hydrogen selenide <=> Selenophosphoric acid. ATP + Hydrogen selenide + H2O <=> AMP + Selenophosphoric acid + Orthophosphate (R03595, EC 2.7.9.3). Catalysed by selenide, water dikinase: SEPHS1 (115840044), SEPHS2 (115861202).
Selenophosphoric acid <=> L-Selenocysteinyl-tRNA(Sec). O-Phosphoseryl-tRNA(Sec) + Selenophosphoric acid + H2O <=> L-Selenocysteinyl-tRNA(Sec) + 2 Orthophosphate (R08224, EC 2.9.1.2). Catalysed by O-phospho-L-seryl-tRNASec:L-selenocysteinyl-tRNA synthase: SEPSECS (115839915).
(9Z,11E)-(13S)-13-Hydroperoxyoctadeca-9,11-dienoic acid <=> Linoleate. Linoleate + Oxygen <=> (9Z,11E)-(13S)-13-Hydroperoxyoctadeca-9,11-dienoic acid (R03626, EC 1.13.11.33). Catalysed by arachidonate 15-lipoxygenase: ALOX15 (115856204).
Linoleate <=> Phosphatidylcholine. Phosphatidylcholine + H2O <=> 1-Acyl-sn-glycero-3-phosphocholine + Linoleate (R07064, EC 3.1.1.4). Catalysed by secretory phospholipase A2: PLA2G3, PLA2G1B, PLA2G12B, PLA2G12A, PLA2G5, 115863444, PLA2G2D, PLA2G2F; phospholipase B1, membrane-associated: PLB1; cytosolic phospholipase A2: PLA2G4B, PLA2G4F, PLA2G4D, PLA2G4E, PLA2G4A; calcium-independent phospholipase A2: PLA2G6; HRAS-like suppressor 3: 115840614.
Glutaminyl-tRNA <=> L-Glutamine. ATP + L-Glutamine + tRNA(Gln) <=> AMP + Diphosphate + Glutaminyl-tRNA (R03652, EC 6.1.1.18). Catalysed by glutaminyl-tRNA synthetase: QARS1 (115858831).
L-Dopachrome <=> 5,6-Dihydroxyindole-2-carboxylate (R03673, EC 5.3.3.12). Catalysed by dopachrome tautomerase: DCT (115853452).
5,6-Dihydroxyindole-2-carboxylate <=> 5,6-Indolequinone-2-carboxylic acid. 2 5,6-Dihydroxyindole-2-carboxylate + Oxygen <=> 2 5,6-Indolequinone-2-carboxylic acid + 2 H2O (R08965, EC 1.14.18.-). Catalysed by tyrosinase-related protein 1: TYRP1 (115863892).
5,6-Dihydroxyindole <=> Indole-5,6-quinone. 2 5,6-Dihydroxyindole + Oxygen <=> 2 Indole-5,6-quinone + 2 H2O (R04884, EC 1.14.18.1). Catalysed by tyrosinase: TYR.
2-Dehydro-3-deoxy-L-fuconate <=> L-Fuconate. L-Fuconate <=> 2-Dehydro-3-deoxy-L-fuconate + H2O (R03688, EC 4.2.1.68). Catalysed by L-fuconate dehydratase: ENOSF1 (115845028).
Aminoacetone <=> Methylglyoxal. Aminoacetone + H2O + Oxygen <=> Methylglyoxal + Ammonia + Hydrogen peroxide (R02529, EC 1.4.3.21, 1.4.3.4). Catalysed by monoamine oxidase: MAOA, MAOB; primary-amine oxidase: AOC2, AOC3.
Phylloquinone <=> Phylloquinol. Phylloquinone + NADH + H+ <=> Phylloquinol + NAD+ (R03816, EC 1.6.5.2). Catalysed by NAD(P)H dehydrogenase (quinone): NQO1.
Tryparedoxin <=> Tryparedoxin disulfide. 2'-Deoxyribonucleoside diphosphate + Tryparedoxin disulfide + H2O <=> Ribonucleoside diphosphate + Tryparedoxin (R08363, EC 1.17.4.1). Catalysed by ribonucleoside-diphosphate reductase subunit M1: RRM1; ribonucleoside-diphosphate reductase subunit M2: RRM2, RRM2B.
Protein lysine <=> Protein N6-methyl-L-lysine. Protein lysine + S-Adenosyl-L-methionine <=> Protein N6-methyl-L-lysine + S-Adenosyl-L-homocysteine (R03875, EC 2.1.1.354, 2.1.1.355, 2.1.1.356, 2.1.1.357, 2.1.1.359, 2.1.1.360, 2.1.1.361, 2.1.1.364, 2.1.1.367, 2.1.1.370, 2.1.1.371, 2.1.1.60). Catalysed by [histone H3]-lysine9 N-methyltransferase (ecotropic virus integration site 1 protein): MECOM (115857152); [histone H3]-lysine4 N-trimethyltransferase ASH1L: ASH1L (115844753); [histone H3]-lysine4 N-trimethyltransferase MLL1: KMT2A (115842856); [histone H3]-lysine4 N-trimethyltransferase MLL3: KMT2C (115851882); [histone H3]-lysine4 N-trimethyltransferase MLL5: KMT2E (115840886); [histone H3]-lysine9 N-trimethyltransferase SUV39H: SUV39H2 (115840024), SUV39H1 (115847129); [histone H3]-lysine9 N-trimethyltransferase EHMT: EHMT1 (115842848), EHMT2 (115849416); [histone H3]-lysine4 N-trimethyltransferase SETD1: SETD1B (115855243), SETD1A (115861221); [histone H3]-lysine36 N-trimethyltransferase: SETD2 (115846555); [histone H3]-lysine36 N-dimethyltransferase NSD2: NSD2 (115863673); [histone H3]-lysine4 N-dimethyltransferase / [histone H3]-lysine27 N-dimethyltransferase: NSD3 (115840456); [histone H3]-lysine4/36 N-trimethyltransferase SMYD: SMYD1 (115842472), SMYD3 (115859491), SMYD2 (115861837); [histone H3]-lysine79 N-trimethyltransferase: DOT1L (115846710); [histone H4]-lysine20 N-methyltransferase SETD8: KMT5A (115855202); [histone H3]-lysine27 N-trimethyltransferase EZH2: EZH2 (115851814); [histone H3]-lysine4 N-methyltransferase: SETD7 (115846407); [histone H3]-lysine9 N-trimethyltransferase PRDM2: PRDM2 (115864335); [histone H3]-lysine36 N-dimethyltransferase SETMAR: 115859111; [histone H3]-lysine4 N-trimethyltransferase MLL4: KMT2B (115862579); [histone H3]-lysine36 N-dimethyltransferase NSD1: NSD1 (115847261); [histone H3]-lysine27 N-trimethyltransferase EZH1: EZH1 (115843727); calmodulin-lysine N-methyltransferase: CAMKMT (115854322); [histone H4]-lysine20 N-methyltransferase PRDM6: PRDM6 (115860202); [histone H3]-lysine4 N-trimethyltransferase PRDM7/9: PRDM7 (115848629); [histone H3]-lysine9 N-methyltransferase: PRDM16 (115865791).
Protein N6-methyl-L-lysine <=> Protein N6,N6-dimethyl-L-lysine. S-Adenosyl-L-methionine + Protein N6-methyl-L-lysine <=> S-Adenosyl-L-homocysteine + Protein N6,N6-dimethyl-L-lysine (R04866, EC 2.1.1.354, 2.1.1.355, 2.1.1.356, 2.1.1.357, 2.1.1.359, 2.1.1.360, 2.1.1.362, 2.1.1.370, 2.1.1.371, 2.1.1.60). Catalysed by [histone H3]-lysine4 N-trimethyltransferase ASH1L: ASH1L; [histone H3]-lysine4 N-trimethyltransferase MLL1: KMT2A; [histone H3]-lysine4 N-trimethyltransferase MLL3: KMT2C; [histone H3]-lysine4 N-trimethyltransferase MLL5: KMT2E; [histone H3]-lysine9 N-trimethyltransferase SUV39H: SUV39H2, SUV39H1; [histone H3]-lysine9 N-trimethyltransferase EHMT: EHMT1, EHMT2; [histone H3]-lysine4 N-trimethyltransferase SETD1: SETD1B, SETD1A; [histone H3]-lysine36 N-trimethyltransferase: SETD2; [histone H3]-lysine36 N-dimethyltransferase NSD2: NSD2; [histone H3]-lysine4 N-dimethyltransferase / [histone H3]-lysine27 N-dimethyltransferase: NSD3; [histone H3]-lysine4/36 N-trimethyltransferase SMYD: SMYD1, SMYD3, SMYD2; [histone H3]-lysine79 N-trimethyltransferase: DOT1L; [histone H4]-N-methyl-L-lysine20 N-methyltransferase: KMT5B (115840432), KMT5C (115850105); [histone H3]-lysine27 N-trimethyltransferase EZH2: EZH2; [histone H3]-lysine9 N-trimethyltransferase PRDM2: PRDM2; [histone H3]-lysine36 N-dimethyltransferase SETMAR: 115859111; [histone H3]-lysine4 N-trimethyltransferase MLL4: KMT2B; [histone H3]-lysine36 N-dimethyltransferase NSD1: NSD1; [histone H3]-lysine27 N-trimethyltransferase EZH1: EZH1; calmodulin-lysine N-methyltransferase: CAMKMT; [histone H3]-lysine4 N-trimethyltransferase PRDM7/9: PRDM7.
Protein N6,N6-dimethyl-L-lysine <=> Protein N6,N6,N6-trimethyl-L-lysine. S-Adenosyl-L-methionine + Protein N6,N6-dimethyl-L-lysine <=> S-Adenosyl-L-homocysteine + Protein N6,N6,N6-trimethyl-L-lysine (R04867, EC 2.1.1.354, 2.1.1.355, 2.1.1.356, 2.1.1.359, 2.1.1.360, 2.1.1.366, 2.1.1.60). Catalysed by [histone H3]-lysine4 N-trimethyltransferase ASH1L: ASH1L; [histone H3]-lysine4 N-trimethyltransferase MLL1: KMT2A; [histone H3]-lysine4 N-trimethyltransferase MLL3: KMT2C; [histone H3]-lysine4 N-trimethyltransferase MLL5: KMT2E; [histone H3]-lysine9 N-trimethyltransferase SUV39H: SUV39H2, SUV39H1; [histone H3]-lysine9 N-trimethyltransferase EHMT: EHMT1, EHMT2; [histone H3]-N6,N6-dimethyl-lysine9 N-methyltransferase: SETDB1 (115846995); [histone H3]-lysine4 N-trimethyltransferase SETD1: SETD1B, SETD1A; [histone H3]-lysine36 N-trimethyltransferase: SETD2; [histone H3]-lysine36 N-dimethyltransferase NSD2: NSD2; [histone H3]-lysine4 N-dimethyltransferase / [histone H3]-lysine27 N-dimethyltransferase: NSD3; [histone H3]-lysine4/36 N-trimethyltransferase SMYD: SMYD1, SMYD3, SMYD2; [histone H3]-lysine79 N-trimethyltransferase: DOT1L; [histone H3]-lysine27 N-trimethyltransferase EZH2: EZH2; [histone H3]-lysine9 N-trimethyltransferase PRDM2: PRDM2; [histone H3]-lysine4 N-trimethyltransferase MLL4: KMT2B; [histone H3]-lysine36 N-dimethyltransferase NSD1: NSD1; [histone H3]-lysine27 N-trimethyltransferase EZH1: EZH1; calmodulin-lysine N-methyltransferase: CAMKMT; [histone H3]-lysine4 N-trimethyltransferase PRDM7/9: PRDM7.
Glutaminyl-tRNA <=> L-Glutamyl-tRNA(Gln). Glutaminyl-tRNA + L-Glutamate + Orthophosphate + ADP <=> L-Glutamyl-tRNA(Gln) + L-Glutamine + ATP + H2O (R03905, EC 6.3.5.7). Catalysed by aspartyl-tRNA(Asn)/glutamyl-tRNA(Gln) amidotransferase subunit A: QRSL1 (115866970); aspartyl-tRNA(Asn)/glutamyl-tRNA(Gln) amidotransferase subunit B: GATB (115864480); aspartyl-tRNA(Asn)/glutamyl-tRNA(Gln) amidotransferase subunit C: GATC (115855366).
Chondroitin <=> Dermatan (R04104, EC 5.1.3.19). Catalysed by chondroitin-glucuronate 5-epimerase: DSE (115851533), DSEL (115859325).
3-Hydroxyisovaleryl-CoA <=> 3-Methylcrotonyl-CoA. 3-Hydroxyisovaleryl-CoA <=> 3-Methylcrotonyl-CoA + H2O (R04137, EC 4.2.1.17). Catalysed by enoyl-CoA hydratase: ECHS1; enoyl-CoA hydratase / 3-hydroxyacyl-CoA dehydrogenase / 3,2-trans-enoyl-CoA isomerase: EHHADH; enoyl-CoA hydratase / long-chain 3-hydroxyacyl-CoA dehydrogenase: HADHA.
2-Acyl-1-alkyl-sn-glycero-3-phosphate <=> 1-Alkyl-2-acylglycerol. 2-Acyl-1-alkyl-sn-glycero-3-phosphate + H2O <=> 1-Alkyl-2-acylglycerol + Orthophosphate (R04162, EC 3.1.3.4). Catalysed by phospholipid phosphatase: PLPP1, PLPP2, PLPP3.
Globoside <=> alpha-D-Galactosyl-(1->4)-beta-D-galactosyl-(1->4)-beta-D-glucosyl-(1<->1)-ceramide. alpha-D-Galactosyl-(1->4)-beta-D-galactosyl-(1->4)-beta-D-glucosyl-(1<->1)-ceramide + N-Acetyl-D-galactosamine <=> Globoside + H2O (R04184, EC 3.2.1.52). Catalysed by hexosaminidase: HEXB, HEXA.
alpha-D-Galactosyl-(1->4)-beta-D-galactosyl-(1->4)-beta-D-glucosyl-(1<->1)-ceramide <=> Lactosylceramide. alpha-D-Galactosyl-(1->4)-beta-D-galactosyl-(1->4)-beta-D-glucosyl-(1<->1)-ceramide + H2O <=> D-Galactose + Lactosylceramide (R03618, EC 3.2.1.22). Catalysed by alpha-galactosidase: GLA.
(2S,3S)-3-Hydroxy-2-methylbutanoyl-CoA <=> 2-Methylacetoacetyl-CoA. (2S,3S)-3-Hydroxy-2-methylbutanoyl-CoA + NAD+ <=> 2-Methylacetoacetyl-CoA + NADH + H+ (R04203, EC 1.1.1.178, 1.1.1.35). Catalysed by 3-hydroxyacyl-CoA dehydrogenase: HADH; enoyl-CoA hydratase / 3-hydroxyacyl-CoA dehydrogenase / 3,2-trans-enoyl-CoA isomerase: EHHADH; 3-hydroxyacyl-CoA dehydrogenase / 3-hydroxy-2-methylbutyryl-CoA dehydrogenase: HSD17B10 (115849574).
(2S,3S)-3-Hydroxy-2-methylbutanoyl-CoA <=> 2-Methylbut-2-enoyl-CoA. (2S,3S)-3-Hydroxy-2-methylbutanoyl-CoA <=> 2-Methylbut-2-enoyl-CoA + H2O (R04204, EC 4.2.1.17). Catalysed by enoyl-CoA hydratase: ECHS1; enoyl-CoA hydratase / 3-hydroxyacyl-CoA dehydrogenase / 3,2-trans-enoyl-CoA isomerase: EHHADH; enoyl-CoA hydratase / long-chain 3-hydroxyacyl-CoA dehydrogenase: HADHA.
2-Methylbut-2-enoyl-CoA <=> (S)-2-Methylbutanoyl-CoA. (S)-2-Methylbutanoyl-CoA + Acceptor <=> 2-Methylbut-2-enoyl-CoA + Reduced acceptor (R03172, EC 1.3.8.1, 1.3.8.5, 1.3.8.7). Catalysed by butyryl-CoA dehydrogenase: ACADS; acyl-CoA dehydrogenase: ACADM; short-chain 2-methylacyl-CoA dehydrogenase: ACADSB.
2-Aminoethylphosphonate <=> CMP-2-aminoethylphosphonate. CTP + 2-Aminoethylphosphonate <=> Diphosphate + CMP-2-aminoethylphosphonate (R04247, EC 2.7.7.14). Catalysed by ethanolamine-phosphate cytidylyltransferase: PCYT2.
CMP-2-aminoethylphosphonate <=> Diacylglyceryl-2-aminoethylphosphonate. CMP-2-aminoethylphosphonate + 1,2-Diacyl-sn-glycerol <=> CMP + Diacylglyceryl-2-aminoethylphosphonate (R04920, EC 2.7.8.1). Catalysed by ethanolaminephosphotransferase: SELENOI; choline/ethanolamine phosphotransferase: CEPT1.
trans-3-Hydroxy-L-proline <=> 1-Pyrroline-2-carboxylate. trans-3-Hydroxy-L-proline <=> 1-Pyrroline-2-carboxylate + H2O (R04374, EC 4.2.1.77). Catalysed by trans-L-3-hydroxyproline dehydratase: L3HYPDH (115852350).
1-(1-Alkenyl)-sn-glycero-3-phosphoethanolamine <=> O-1-Alk-1-enyl-2-acyl-sn-glycero-3-phosphoethanolamine. Acyl-CoA + 1-(1-Alkenyl)-sn-glycero-3-phosphoethanolamine <=> CoA + O-1-Alk-1-enyl-2-acyl-sn-glycero-3-phosphoethanolamine (R04413, EC 2.3.1.121). Catalysed by lysophospholipid acyltransferase: LPCAT4.
O-1-Alk-1-enyl-2-acyl-sn-glycero-3-phosphoethanolamine <=> 1-Alkyl-2-acylglycerophosphoethanolamine. 1-Alkyl-2-acylglycerophosphoethanolamine + 2 Ferrocytochrome b5 + Oxygen + 2 H+ <=> O-1-Alk-1-enyl-2-acyl-sn-glycero-3-phosphoethanolamine + 2 Ferricytochrome b5 + 2 H2O (R04571, EC 1.14.19.77). Catalysed by plasmanylethanolamine desaturase: PEDS1 (115843216).
O-1-Alk-1-enyl-2-acyl-sn-glycero-3-phosphoethanolamine <=> 1-Alkenyl-2-acylglycerol. O-1-Alk-1-enyl-2-acyl-sn-glycero-3-phosphoethanolamine + CMP <=> 1-Alkenyl-2-acylglycerol + CDP-ethanolamine (R07384, EC 2.7.8.1). Catalysed by ethanolaminephosphotransferase: SELENOI; choline/ethanolamine phosphotransferase: CEPT1.
O-1-Alk-1-enyl-2-acyl-sn-glycero-3-phosphoethanolamine <=> 2-Acyl-1-(1-alkenyl)-sn-glycero-3-phosphate. O-1-Alk-1-enyl-2-acyl-sn-glycero-3-phosphoethanolamine + H2O <=> 2-Acyl-1-(1-alkenyl)-sn-glycero-3-phosphate + Ethanolamine (R07385, EC 3.1.4.4). Catalysed by phospholipase D1/2: PLD2, PLD1; phospholipase D3/4: PLD3, PLD4.
Phosphatidylinositol-3,4,5-trisphosphate <=> 1-Phosphatidyl-D-myo-inositol 4,5-bisphosphate. Phosphatidylinositol-3,4,5-trisphosphate + H2O <=> 1-Phosphatidyl-D-myo-inositol 4,5-bisphosphate + Orthophosphate (R04513, EC 3.1.3.67). Catalysed by phosphatidylinositol-3,4,5-trisphosphate 3-phosphatase and dual-specificity protein phosphatase PTEN: PTEN.
Phosphatidylinositol-3,4,5-trisphosphate <=> 1-Phosphatidyl-D-myo-inositol 4,5-bisphosphate. ATP + 1-Phosphatidyl-D-myo-inositol 4,5-bisphosphate <=> ADP + Phosphatidylinositol-3,4,5-trisphosphate (R04545, EC 2.7.1.153). Catalysed by phosphatidylinositol-4,5-bisphosphate 3-kinase catalytic subunit alpha/beta/delta: PIK3CA (115856680), PIK3CB (115862047), PIK3CD (115864996); phosphatidylinositol-4,5-bisphosphate 3-kinase catalytic subunit gamma: PIK3CG (115840901).
D-Galactosyl-N-acetyl-D-galactosaminyl-(N-acetylneuraminyl)-D-galactosyl-D-glucosylceramide <=> N-Acetyl-D-galactosaminyl-(N-acetylneuraminyl)-D-galactosyl-D-glucosylceramide. D-Galactosyl-N-acetyl-D-galactosaminyl-(N-acetylneuraminyl)-D-galactosyl-D-glucosylceramide + H2O <=> N-Acetyl-D-galactosaminyl-(N-acetylneuraminyl)-D-galactosyl-D-glucosylceramide + D-Galactose (R04633, EC 3.2.1.23). Catalysed by beta-galactosidase: GLB1.
N-Acetyl-D-galactosaminyl-(N-acetylneuraminyl)-D-galactosyl-D-glucosylceramide <=> GM3. N-Acetyl-D-galactosaminyl-(N-acetylneuraminyl)-D-galactosyl-D-glucosylceramide + H2O <=> GM3 + N-Acetyl-D-galactosamine (R04586, EC 3.2.1.52). Catalysed by hexosaminidase: HEXB, HEXA.
GM3 <=> Lactosylceramide. Lactosylceramide + N-Acetylneuraminate <=> GM3 + H2O (R03491, EC 3.2.1.18). Catalysed by sialidase-1: NEU1; sialidase-2/3/4: NEU3, NEU4, NEU2.
17alpha,21-Dihydroxy-5beta-pregnane-3,11,20-trione <=> Cortisone. 17alpha,21-Dihydroxy-5beta-pregnane-3,11,20-trione + NADP+ <=> Cortisone + NADPH + H+ (R02893, EC 1.3.1.3). Catalysed by 3-oxo-5-beta-steroid 4-dehydrogenase: AKR1D1.
Dihydrocortisol <=> Cortisol. Dihydrocortisol + NADP+ <=> Cortisol + NADPH + H+ (R02841, EC 1.3.1.3). Catalysed by 3-oxo-5-beta-steroid 4-dehydrogenase: AKR1D1.
21-Deoxycortisol <=> 11beta-Hydroxyprogesterone. 21-Deoxycortisol + [Oxidized NADPH---hemoprotein reductase] + H2O <=> 11beta-Hydroxyprogesterone + [Reduced NADPH---hemoprotein reductase] + Oxygen (R04852, EC 1.14.14.19). Catalysed by steroid 17alpha-monooxygenase / 17alpha-hydroxyprogesterone deacetylase: CYP17A1.
5-Hydroxyindoleacetaldehyde <=> 5-Hydroxyindoleacetate. 5-Hydroxyindoleacetaldehyde + NAD+ + H2O <=> 5-Hydroxyindoleacetate + H+ + NADH (R04903, EC 1.2.1.3). Catalysed by aldehyde dehydrogenase (NAD+): ALDH2, ALDH3A2, ALDH1B1; aldehyde dehydrogenase family 9 member A1: ALDH9A1; aldehyde dehydrogenase family 7 member A1: ALDH7A1.
5-Hydroxykynurenamine <=> 4,6-Dihydroxyquinoline. 5-Hydroxykynurenamine + H2O + Oxygen <=> 4,6-Dihydroxyquinoline + Ammonia + Hydrogen peroxide + H2O (R04908, EC 1.4.3.4). Catalysed by monoamine oxidase: MAOA, MAOB.
5-Hydroxykynurenamine <=> 5-Hydroxykynurenine. 5-Hydroxykynurenamine + CO2 <=> 5-Hydroxykynurenine (R04909, EC 4.1.1.28). Catalysed by aromatic-L-amino-acid/L-tryptophan decarboxylase: DDC.
Se-Methyl-L-selenocysteine <=> Methaneselenol. Se-Methyl-L-selenocysteine + H2O <=> Pyruvate + Ammonia + Methaneselenol (R09366, EC 4.4.1.1, 4.4.1.13). Catalysed by kynurenine---oxoglutarate transaminase / cysteine-S-conjugate beta-lyase / glutamine---phenylpyruvate transaminase: KYAT1, KYAT3; cystathionine gamma-lyase: CTH.
L-Selenocystathionine <=> Selenohomocysteine. L-Selenocystathionine + H2O <=> Selenohomocysteine + Ammonia + Pyruvate (R04941, EC 4.4.1.13). Catalysed by kynurenine---oxoglutarate transaminase / cysteine-S-conjugate beta-lyase / glutamine---phenylpyruvate transaminase: KYAT1, KYAT3.
Selenohomocysteine <=> L-Selenomethionine. Selenohomocysteine + 5-Methyltetrahydropteroyltri-L-glutamate <=> L-Selenomethionine + Tetrahydropteroyltri-L-glutamate (R09365, EC 2.1.1.13). Catalysed by 5-methyltetrahydrofolate--homocysteine methyltransferase: MTR.
L-Selenomethionine <=> Methaneselenol. L-Selenomethionine + H2O <=> Methaneselenol + Ammonia + 2-Oxobutanoate (R04770, EC 4.4.1.1). Catalysed by cystathionine gamma-lyase: CTH.
L-Selenomethionine <=> Selenomethionyl-tRNA(Met). ATP + L-Selenomethionine + tRNA(Met) <=> AMP + Diphosphate + Selenomethionyl-tRNA(Met) (R04773, EC 6.1.1.10). Catalysed by methionyl-tRNA synthetase: MARS2 (115852619), MARS1 (115858557).
D-Urobilinogen <=> Bilirubin beta-diglucuronide. Bilirubin beta-diglucuronide + 2 H2O + 3 Reduced acceptor <=> D-Urobilinogen + 2 D-Glucuronate + 3 Acceptor (R04979, EC 3.2.1.31). Catalysed by beta-glucuronidase: GUSB.
GA1 <=> GA2. GA1 + H2O <=> GA2 + D-Galactose (R05112, EC 3.2.1.23). Catalysed by beta-galactosidase: GLB1.
GA2 <=> Lactosylceramide. GA2 + H2O <=> Lactosylceramide + N-Acetyl-D-galactosamine (R03492, EC 3.2.1.52). Catalysed by hexosaminidase: HEXB, HEXA.
trans-3-Chloroacrylic acid <=> trans-3-Chloroallyl aldehyde. trans-3-Chloroallyl aldehyde + H2O <=> trans-3-Chloroacrylic acid + 2 H+ (R05237, EC 1.2.1.3). Catalysed by aldehyde dehydrogenase (NAD+): ALDH2, ALDH3A2, ALDH1B1.
cis-3-Chloroacrylic acid <=> cis-3-Chloroallyl aldehyde. cis-3-Chloroallyl aldehyde + H2O <=> cis-3-Chloroacrylic acid + 2 H+ (R05238, EC 1.2.1.3). Catalysed by aldehyde dehydrogenase (NAD+): ALDH2, ALDH3A2, ALDH1B1.
Chloroacetic acid <=> Chloroacetaldehyde. Chloroacetaldehyde + NAD+ + H2O <=> Chloroacetic acid + NADH + H+ (R05286, EC 1.2.1.3). Catalysed by aldehyde dehydrogenase (NAD+): ALDH2, ALDH3A2, ALDH1B1.
cis-2-Chloro-4-carboxymethylenebut-2-en-1,4-olide <=> 2-Chloromaleylacetate. cis-2-Chloro-4-carboxymethylenebut-2-en-1,4-olide + H2O <=> 2-Chloromaleylacetate (R05511, EC 3.1.1.45). Catalysed by carboxymethylenebutenolidase: CMBL.
1-Phosphatidyl-1D-myo-inositol 3,5-bisphosphate <=> 1-Phosphatidyl-1D-myo-inositol 3-phosphate. ATP + 1-Phosphatidyl-1D-myo-inositol 3-phosphate <=> ADP + 1-Phosphatidyl-1D-myo-inositol 3,5-bisphosphate (R05802, EC 2.7.1.150). Catalysed by 1-phosphatidylinositol-3-phosphate 5-kinase: PIKFYVE (115851384).
GT1aalpha <=> GD1a. CMP-N-acetylneuraminate + GD1a <=> CMP + GT1aalpha (R05945). Catalysed by N-acetylgalactosaminide alpha-2,6-sialyltransferase (sialyltransferase 7F): ST6GALNAC6 (115854441).
GQ1balpha <=> GT1b. CMP-N-acetylneuraminate + GT1b <=> CMP + GQ1balpha (R05951). Catalysed by N-acetylgalactosaminide alpha-2,6-sialyltransferase (sialyltransferase 7F): ST6GALNAC6.
GD1a <=> GM1b. CMP-N-acetylneuraminate + GM1b <=> CMP + GD1a (R05959, EC 2.4.3.7). Catalysed by N-acetylgalactosaminide alpha-2,6-sialyltransferase (sialyltransferase 7C): ST6GALNAC3; N-acetylgalactosaminide alpha-2,6-sialyltransferase (sialyltransferase 7D): ST6GALNAC4; N-acetylgalactosaminide alpha-2,6-sialyltransferase (sialyltransferase 7E): ST6GALNAC5 (115858377); N-acetylgalactosaminide alpha-2,6-sialyltransferase (sialyltransferase 7F): ST6GALNAC6.
Forssman antigen <=> Globoside. UDP-N-acetyl-D-galactosamine + Globoside <=> UDP + Forssman antigen (R05965, EC 2.4.1.88). Catalysed by globoside alpha-N-acetylgalactosaminyltransferase: GBGT1.
Forssman antigen <=> Globoside. H2O + Forssman antigen <=> N-Acetyl-D-galactosamine + Globoside (R05966, EC 3.2.1.49). Catalysed by alpha-N-acetylgalactosaminidase: NAGA (115852722).
Globo-H <=> Galactosylgloboside. GDP-L-fucose + Galactosylgloboside <=> GDP + Globo-H (R05968, EC 2.4.1.69). Catalysed by galactoside 2-L-fucosyltransferase 1/2: FUT1, FUT2.
Sialyl-3-paragloboside <=> IV3NeuAc,III3Fuc-nLc4Cer. GDP-L-fucose + Sialyl-3-paragloboside <=> GDP + IV3NeuAc,III3Fuc-nLc4Cer (R06075, EC 2.4.1.-). Catalysed by galactoside alpha-1,3-fucosyltransferase 7: FUT7 (115842881).
Type IA glycolipid <=> IV2Fuc-Lc4Cer. UDP-N-acetyl-D-galactosamine + IV2Fuc-Lc4Cer <=> UDP + Type IA glycolipid (R06167, EC 2.4.1.40). Catalysed by histo-blood group ABO system transferase: ABO.
L-Allothreonine <=> Glycine. L-Allothreonine <=> Glycine + Acetaldehyde (R06171, EC 4.1.2.48). Catalysed by threonine aldolase: 115842690.
Type II A antigen <=> IV2Fuc-nLc4Cer. UDP-N-acetyl-D-galactosamine + IV2Fuc-nLc4Cer <=> UDP + Type II A antigen (R06187, EC 2.4.1.40). Catalysed by histo-blood group ABO system transferase: ABO.
Gal-TypeIIA glycolipid <=> Type IIIH glycolipid. GDP-L-fucose + Gal-TypeIIA glycolipid <=> GDP + Type IIIH glycolipid (R06031, EC 2.4.1.69). Catalysed by galactoside 2-L-fucosyltransferase 1/2: FUT1, FUT2.
Type IIIH glycolipid <=> Type IIIA glycolipid. UDP-N-acetyl-D-galactosamine + Type IIIH glycolipid <=> UDP + Type IIIA glycolipid (R06197, EC 2.4.1.40). Catalysed by histo-blood group ABO system transferase: ABO.
20-HETE <=> Arachidonate. Arachidonate + [Reduced NADPH---hemoprotein reductase] + Oxygen <=> 20-HETE + [Oxidized NADPH---hemoprotein reductase] + H2O (R07041, EC 1.14.14.80). Catalysed by long-chain fatty acid omega-monooxygenase: CYP2U1 (115857235); long-chain fatty acid omega-monooxygenase: 115860512.
11H-14,15-EETA <=> 15(S)-HPETE. 15(S)-HPETE <=> 11H-14,15-EETA (R07043, EC 1.14.14.1). Catalysed by cytochrome P450 family 2 subfamily C: 115857893; cytochrome P450 family 2 subfamily J: CYP2J2.
15(S)-HPETE <=> Arachidonate. Arachidonate + Oxygen <=> 15(S)-HPETE (R01593, EC 1.13.11.33). Catalysed by arachidonate 15-lipoxygenase: ALOX15; arachidonate 15-lipoxygenase (second type) / 8-lipoxygenase (S-type): 115855855.
15(S)-HPETE <=> (15S)-15-Hydroxy-5,8,11-cis-13-trans-eicosatetraenoate. 2 Glutathione + 15(S)-HPETE <=> Glutathione disulfide + (15S)-15-Hydroxy-5,8,11-cis-13-trans-eicosatetraenoate + H2O (R07035, EC 1.11.1.12). Catalysed by phospholipid-hydroperoxide glutathione peroxidase: GPX4.
15(S)-HPETE <=> 15H-11,12-EETA (R07042, EC 1.14.14.1). Catalysed by cytochrome P450 family 2 subfamily C: 115857893; cytochrome P450 family 2 subfamily J: CYP2J2.
15H-11,12-EETA <=> 11,12,15-THETA. 15H-11,12-EETA + H2O <=> 11,12,15-THETA (R07044, EC 1.14.14.1). Catalysed by cytochrome P450 family 2 subfamily J: CYP2J2.
11H-14,15-EETA <=> 11,14,15-THETA. 11H-14,15-EETA + H2O <=> 11,14,15-THETA (R07045, EC 1.14.14.1). Catalysed by cytochrome P450 family 2 subfamily J: CYP2J2.
